One subsystem of Latilactobacillus_sakei_ELA214064_testmultiplegenomes (TheMEMOLab/SalmonMicrobialGenomeAtlas_SMGA), a genome-scale metabolic model of Latilactobacillus sakei: 21 reactions and 11 genes.

reaction | equation | compartment | EC | gene rule | PMID
Carbamoyl-Phosphate Synthase (Glutamine-Hydrolysing) | 2 ATP + L-glutamine + H2O + Bicarbonate => 2 ADP + Carbamoyl phosphate + L-glutamate + 2 H+ + phosphate | cytosol | 6.3.5.5 | Latilactobacillus_sakei_ELA214064__testmultiplegenomes.RAST.CDS.663 and Latilactobacillus_sakei_ELA214064__testmultiplegenomes.RAST.CDS.662 | -
aspartate carbamoyltransferase | L-aspartate + Carbamoyl phosphate => N-Carbamoyl-L-aspartate + H+ + phosphate | cytosol | 2.1.3.2 | Latilactobacillus_sakei_ELA214064__testmultiplegenomes.RAST.CDS.666 | -
Dihydroorotase | (S)-dihydroorotate + H2O <=> N-Carbamoyl-L-aspartate + H+ | cytosol | 3.5.2.3 | Latilactobacillus_sakei_ELA214064__testmultiplegenomes.RAST.CDS.665 or Latilactobacillus_sakei_ELA214064__testmultiplegenomes.RAST.CDS.664 | -
CTP Synthase (Glutamine) | ATP + L-glutamine + H2O + UTP => ADP + CTP + L-glutamate + 2 H+ + phosphate | cytosol | 6.3.4.2 | Latilactobacillus_sakei_ELA214064__testmultiplegenomes.RAST.CDS.1220 | -
dihydoorotic acid dehydrogenase NAD | (S)-dihydroorotate + NAD+ <=> H+ + NADH + Orotate | cytosol | - | Latilactobacillus_sakei_ELA214064__testmultiplegenomes.RAST.CDS.661 or Latilactobacillus_sakei_ELA214064__testmultiplegenomes.RAST.CDS.660 | -
Orotidine-5-phosphate pyrophosphate phosphoribosyltransferase | Orotate + 5-Phospho-alpha-D-ribose 1-diphosphate => Orotidine 5-phosphate + Diphosphate | cytosol | - | Latilactobacillus_sakei_ELA214064__testmultiplegenomes.RAST.CDS.658 | -
Orotidine-5-Phosphate Decarboxylase | H+ + Orotidine 5-phosphate => CO2 + UMP | cytosol | 4.1.1.23 | Latilactobacillus_sakei_ELA214064__testmultiplegenomes.RAST.CDS.659 | -
Uridine Kinase (ATP:Uridine) | ATP + Uridine => ADP + H+ + UMP | cytosol | 2.7.1.213, 2.7.1.48 | Latilactobacillus_sakei_ELA214064__testmultiplegenomes.RAST.CDS.246 | -
cytidine kinase (dCTP:Cytidine) | Cytidine + dCTP => CMP + dCDP + H+ | cytosol | - | Latilactobacillus_sakei_ELA214064__testmultiplegenomes.RAST.CDS.246 | -
cytidine kinase (dUTP:Cytidine) | Cytidine + dUTP => CMP + dUDP + H+ | cytosol | - | Latilactobacillus_sakei_ELA214064__testmultiplegenomes.RAST.CDS.246 | -
cytidine kinase (dATP:Cytidine) | Cytidine + dATP => CMP + dADP + H+ | cytosol | - | Latilactobacillus_sakei_ELA214064__testmultiplegenomes.RAST.CDS.246 | -
cytidine kinase (dGTP:Cytidine) | Cytidine + dGTP => CMP + dGDP + H+ | cytosol | - | Latilactobacillus_sakei_ELA214064__testmultiplegenomes.RAST.CDS.246 | -
cytidine kinase (dTTP:Cytidine) | Cytidine + dTTP => CMP + dTDP + H+ | cytosol | - | Latilactobacillus_sakei_ELA214064__testmultiplegenomes.RAST.CDS.246 | -
uridine kinase (GTP:Uridine) | GTP + Uridine => GDP + H+ + UMP | cytosol | 2.7.1.48 | Latilactobacillus_sakei_ELA214064__testmultiplegenomes.RAST.CDS.246 | -
uridine kinase (ITP:Uridine) | ITP(3-) + Uridine => H+ + IDP(3-) + UMP | cytosol | 2.7.1.48 | Latilactobacillus_sakei_ELA214064__testmultiplegenomes.RAST.CDS.246 | -
uridine kinase (UTP:Uridine) | Uridine + UTP => H+ + UDP + UMP | cytosol | - | Latilactobacillus_sakei_ELA214064__testmultiplegenomes.RAST.CDS.246 | -
uridine kinase (dCTP:Uridine) | dCTP + Uridine => dCDP + H+ + UMP | cytosol | - | Latilactobacillus_sakei_ELA214064__testmultiplegenomes.RAST.CDS.246 | -
uridine kinase (dUTP:Uridine) | dUTP + Uridine => dUDP + H+ + UMP | cytosol | - | Latilactobacillus_sakei_ELA214064__testmultiplegenomes.RAST.CDS.246 | -
uridine kinase (dATP:Uridine) | dATP + Uridine => dADP + H+ + UMP | cytosol | - | Latilactobacillus_sakei_ELA214064__testmultiplegenomes.RAST.CDS.246 | -
uridine kinase (dGTP:Uridine) | dGTP + Uridine => dGDP + H+ + UMP | cytosol | - | Latilactobacillus_sakei_ELA214064__testmultiplegenomes.RAST.CDS.246 | -
uridine kinase (dTTP:Uridine) | dTTP + Uridine => dTDP + H+ + UMP | cytosol | - | Latilactobacillus_sakei_ELA214064__testmultiplegenomes.RAST.CDS.246 | -

Subsystem: Pyrimidine synthesis